Pathway: Thiamine metabolism - Helicobacter pylori Shi417
KEGG pathway hhr00730
Organism: Helicobacter pylori Shi417 (Prokaryotes > Bacteria > Campylobacterota > Helicobacter)
Derived from the reference map by orthology, which does not show that the pathway is active here.
Class: Metabolism > Metabolism of cofactors and vitamins

[Thiamine salvage pathway, HMP/HET => TMP (module M00899, complete in this genome)]
1) 5-(2-Hydroxyethyl)-4-methylthiazole => 4-Methyl-5-(2-phosphooxyethyl)thiazole. ATP + 5-(2-Hydroxyethyl)-4-methylthiazole <=> ADP + 4-Methyl-5-(2-phosphooxyethyl)thiazole (R04448, EC 2.7.1.50). Catalysed by hydroxyethylthiazole kinase: HPSH417_04135.
2) New starting compound: 4-Amino-5-hydroxymethyl-2-methylpyrimidine => 4-Amino-2-methyl-5-(phosphooxymethyl)pyrimidine. ATP + 4-Amino-5-hydroxymethyl-2-methylpyrimidine <=> ADP + 4-Amino-2-methyl-5-(phosphooxymethyl)pyrimidine (R03471, EC 2.7.1.49). Catalysed by hydroxymethylpyrimidine/phosphomethylpyrimidine kinase: HPSH417_04130.
3) 4-Amino-2-methyl-5-(phosphooxymethyl)pyrimidine => 4-Amino-5-hydroxymethyl-2-methylpyrimidine diphosphate. ATP + 4-Amino-2-methyl-5-(phosphooxymethyl)pyrimidine <=> ADP + 4-Amino-5-hydroxymethyl-2-methylpyrimidine diphosphate (R04509, EC 2.7.4.7). Catalysed by hydroxymethylpyrimidine/phosphomethylpyrimidine kinase: HPSH417_04130.
4) 4-Amino-5-hydroxymethyl-2-methylpyrimidine diphosphate + 4-Methyl-5-(2-phosphooxyethyl)thiazole => Thiamin monophosphate. 4-Amino-5-hydroxymethyl-2-methylpyrimidine diphosphate + 4-Methyl-5-(2-phosphooxyethyl)thiazole <=> Diphosphate + Thiamin monophosphate (R03223, EC 2.5.1.3). Catalysed by thiamine-phosphate pyrophosphorylase: thiE (HPSH417_04125).

[Further reactions]
* 4-Amino-5-hydroxymethyl-2-methylpyrimidine diphosphate + 2-(2-Carboxy-4-methylthiazol-5-yl)ethyl phosphate => Thiamin monophosphate. 4-Amino-5-hydroxymethyl-2-methylpyrimidine diphosphate + 2-(2-Carboxy-4-methylthiazol-5-yl)ethyl phosphate <=> Thiamin monophosphate + Diphosphate + CO2 (R10712, EC 2.5.1.3). Catalysed by thiamine-phosphate pyrophosphorylase: thiE.
* Thiamine => Thiamin diphosphate. ATP + Thiamine <=> AMP + Thiamin diphosphate (R00619, EC 2.7.6.2). Catalysed by thiamine pyrophosphokinase: HPSH417_06335.
* Thiamin diphosphate => Thiamin triphosphate. Thiamin diphosphate + ADP <=> Thiamin triphosphate + AMP (R11319, EC 2.7.4.3). Catalysed by adenylate kinase: adk (HPSH417_02975).
* Thiamine => 4-Amino-5-hydroxymethyl-2-methylpyrimidine + 5-(2-Hydroxyethyl)-4-methylthiazole. Thiamine + H2O <=> 4-Amino-5-hydroxymethyl-2-methylpyrimidine + 5-(2-Hydroxyethyl)-4-methylthiazole + H+ (R02133, EC 3.5.99.2). Catalysed by thiaminase (transcriptional activator TenA): HPSH417_06325.
* 4-Amino-5-aminomethyl-2-methylpyrimidine => 4-Amino-5-hydroxymethyl-2-methylpyrimidine. 4-Amino-5-aminomethyl-2-methylpyrimidine + H2O <=> 4-Amino-5-hydroxymethyl-2-methylpyrimidine + Ammonia (R09993, EC 3.5.99.2). Catalysed by thiaminase (transcriptional activator TenA): HPSH417_06325.
* D-Glyceraldehyde 3-phosphate + Pyruvate => 1-Deoxy-D-xylulose 5-phosphate. Pyruvate + D-Glyceraldehyde 3-phosphate <=> 1-Deoxy-D-xylulose 5-phosphate + CO2 (R05636, EC 2.2.1.7). Catalysed by 1-deoxy-D-xylulose-5-phosphate synthase: HPSH417_01760.
* [Enzyme]-cysteine + L-Cysteine => [Enzyme]-S-sulfanylcysteine. [Enzyme]-cysteine + L-Cysteine <=> [Enzyme]-S-sulfanylcysteine + L-Alanine (R07460, EC 2.8.1.7). Catalysed by cysteine desulfurase: HPSH417_01110.

[Modules complete in this genome]
* Thiamine salvage pathway, HMP/HET => TMP (M00899)
